Path2Models BMID000000140336: Valine, leucine and isoleucine degradation
Organism: Methanohalobium evestigatum (strain DSM 3721 / OCM 161 / Z-7303)
13 reactions and 12 genes.
The model assigns no subsystems; reactions are grouped by the KEGG pathway of their KEGG reaction, so a group may be only a fragment of its pathway. Arrows are two-way because the pipeline did not curate directions.

1. acetyl-CoA:acetoacetyl-CoA C-acetyltransferase (thioester-hydrolysing, carboxymethyl-forming) (MNXR2982_i), EC 2.3.3.10, 4.1.3.5
   H(+) + CoA + (3S)-3-hydroxy-3-methylglutaryl-CoA(5-) <-> acetoacetyl-CoA(4-) + H2O + acetyl-CoA(4-)  (intracellular)
   Genes: METEV_RS11270
   KEGG R01978

2. Acetyl-CoA:acetyl-CoA C-acetyltransferase (MNXR341_i), EC 2.3.1.16, 2.3.1.9
   CoA + acetoacetyl-CoA(4-) <-> 2 acetyl-CoA(4-)  (intracellular)
   Genes: METEV_RS11265
   KEGG R00238

3. L-Isoleucine:oxygen oxidoreductase (deaminating) (MNXR5949_i), EC 1.4.3.2
   H2O + L-isoleucine zwitterion + dioxygen <-> NH4(+) + hydrogen peroxide + (S)-3-methyl-2-oxovalerate  (intracellular)
   Genes: ilvE
   KEGG R02197

4. L-Isoleucine:2-oxoglutarate aminotransferase (MNXR31743_i), EC 2.6.1.42, 2.6.1.67
   2-oxoglutarate + L-isoleucine zwitterion <-> (S)-3-methyl-2-oxovalerate + L-glutamate  (intracellular)
   Genes: ilvE or MetaCyc_GHG3_1936_MONOMER
   KEGG R02199

5. R07603 (MNXR60447_i), EC 1.2.4.4
   2 H(+) + (S)-3-methyl-2-oxovalerate + Thiamine diphosphate <-> CO(2) + 2-Methyl-1-hydroxybutyl-TPP  (intracellular)
   Genes: METEV_RS00685
   KEGG R07603

6. R07604 (MNXR60448_i), EC 1.2.4.4
   H(+) + [Dihydrolipoyllysine-residue (2-methylpropanoyl)transferase] S-(2-methylbutanoyl)dihydrolipoyllysine + Thiamine diphosphate <-> 2-Methyl-1-hydroxybutyl-TPP + Enzyme N6-(lipoyl)lysine  (intracellular)
   Genes: METEV_RS00685
   KEGG R07604

7. enzyme N6-(dihydrolipoyl)lysine:NAD+ oxidoreductase (MNXR60456_i), EC 1.8.1.4
   H(+) + NADH(2-) + Enzyme N6-(lipoyl)lysine <-> dihydrolipoylprotein + NAD(+)  (intracellular)
   Genes: METEV_RS00685 or METEV_RS08175 or METEV_RS08180 or porB or porA or porD or METEV_RS09190
   KEGG R07618

8. (S)-2-methylbutanoyl-CoA:enzyme N6-(dihydrolipoyl)lysine S-(2-methylbutanoyl)transferase (MNXR59455_i), EC 2.3.1.168
   dihydrolipoylprotein + 2-methylbutanoyl-CoA <-> CoA + [Dihydrolipoyllysine-residue (2-methylpropanoyl)transferase] S-(2-methylbutanoyl)dihydrolipoyllysine  (intracellular)
   Genes: METEV_RS00685
   KEGG R03174

9. L-leucine:NAD+ oxidoreductase (deaminating) (MNXR5732_i), EC 1.4.1.9
   H(+) + NADH(2-) + NH4(+) + 4-methyl-2-oxopentanoate <-> L-leucine zwitterion + H2O + NAD(+)  (intracellular)
   Genes: ilvE
   KEGG R01088

10. L-Leucine:2-oxoglutarate aminotransferase (MNXR31792_i), EC 2.6.1.42, 2.6.1.6, 2.6.1.67
   4-methyl-2-oxopentanoate + L-glutamate <-> L-leucine zwitterion + 2-oxoglutarate  (intracellular)
   Genes: ilvE or MetaCyc_GHG3_1936_MONOMER
   KEGG R01090

11. L-Valine:2-oxoglutarate aminotransferase (MNXR32586_i), EC 2.6.1.42, 2.6.1.6
   3-methyl-2-oxobutanoate + L-glutamate <-> L-valine zwitterion + 2-oxoglutarate  (intracellular)
   Genes: ilvE or MetaCyc_GHG3_1936_MONOMER
   KEGG R01214

12. L-Valine:NAD+ oxidoreductase(deaminating) (MNXR14818_i), EC 1.4.1.23, 1.4.1.9
   H(+) + NADH(2-) + NH4(+) + 3-methyl-2-oxobutanoate <-> L-valine zwitterion + H2O + NAD(+)  (intracellular)
   Genes: ilvE
   KEGG R01434

13. 3-methyl-2-oxobutanoate:ferredoxin oxidoreductase (decarboxylating;CoA-2-methylpropanoylating) (MNXR57134_i), EC 1.2.7.7
   H(+) + CO(2) + reduced ferredoxin + isobutyryl-CoA <-> CoA + oxidized ferredoxin + 3-methyl-2-oxobutanoate  (intracellular)
   Genes: MetaCyc_GHG3_1882_MONOMER
   KEGG R07160